# Phosphatidylcholine Biosynthesis PC(14:1(9Z)/14:0) (SMP0130958, PW132626)

Organism: Mus musculus
Category: Metabolite Pathway / Metabolic
Propagated by homology from PW015116

## Reactions among these elements
1. Ethanolamine + Adenosine triphosphate => O-Phosphoethanolamine + Adenosine diphosphate + Hydrogen Ion; catalysed by Choline/ethanolamine kinase (Chka)
2. Cytidine triphosphate + O-Phosphoethanolamine => Pyrophosphate + CDP-ethanolamine; catalysed by Ethanolamine-phosphate cytidylyltransferase (Pcyt2)
3. CDP-ethanolamine + DG(14:1(9Z)/14:0/0:0) => Cytidine monophosphate + PE(14:1(9Z)/14:0); catalysed by Choline/ethanolaminephosphotransferase
4. S-Adenosylmethionine + PE(14:1(9Z)/14:0) => S-Adenosylhomocysteine + PE-NMe(14:1(9Z)/14:0); catalysed by Phosphatidylethanolamine N-methyltransferase
5. PE-NMe(14:1(9Z)/14:0) + S-Adenosylmethionine => PE-NMe2(14:1(9Z)/14:0) + S-Adenosylhomocysteine; catalysed by Phosphatidylethanolamine N-methyltransferase
6. S-Adenosylmethionine + PE-NMe2(14:1(9Z)/14:0) => S-Adenosylhomocysteine + PC(14:1(9Z)/14:0); catalysed by Phosphatidylethanolamine N-methyltransferase
7. Choline + Adenosine triphosphate => Phosphorylcholine + Adenosine diphosphate; catalysed by Choline/ethanolamine kinase (Chka)
8. Phosphorylcholine + Cytidine triphosphate + Hydrogen Ion => CDP-Choline + Pyrophosphate; catalysed by Choline-phosphate cytidylyltransferase (Pcyt1a)
9. CDP-Choline + DG(14:1(9Z)/14:0/0:0) => Cytidine monophosphate + Hydrogen Ion + PC(14:1(9Z)/14:0); catalysed by Choline/ethanolaminephosphotransferase
10. PS(14:1(9Z)/14:0) => PE(14:1(9Z)/14:0) + Carbon dioxide; catalysed by Phosphatidylserine decarboxylase

## Proteins
Ethanolamine-phosphate cytidylyltransferase (Pcyt2, Q922E4); Ethanolamine-phosphate cytidylyltransferase (Pcyt2, Q99J50); Phosphatidylethanolamine N-methyltransferase (Pemt, Q61907); Phosphatidylethanolamine N-methyltransferase (Pemt, Q8R0I1); Choline-phosphate cytidylyltransferase; Choline/ethanolamine kinase; Choline/EthanolaminePhosphoTransferase

## Genes in the diagram
Pcyt1a, Chka, Cept1, Pisd

## Metabolites
Adenosine diphosphate; Adenosine triphosphate; Carbon dioxide; CDP-Choline; CDP-ethanolamine; Choline; Cytidine monophosphate; Cytidine triphosphate; DG(14:1(9Z)/14:0/0:0); Ethanolamine; Hydrogen Ion; O-Phosphoethanolamine; PC(14:1(9Z)/14:0); PE(14:1(9Z)/14:0); PE-NMe(14:1(9Z)/14:0); PE-NMe2(14:1(9Z)/14:0); Phosphorylcholine; PS(14:1(9Z)/14:0); Pyrophosphate; S-Adenosylhomocysteine; S-Adenosylmethionine

## Description
Phosphatidylcholines (PC) are a class of phospholipids that incorporate a phosphocholine headgroup into a diacylglycerol backbone. They are the most abundant phospholipid in eukaryotic cell membranes and has both structural and signalling roles. In eukaryotes, there exist two phosphatidylcholine biosynthesis pathways: the Kennedy pathway and the methylation pathway. The Kennedy pathway begins with the direct phosphorylation of free choline into phosphocholine followed by conversion into CDP-choline and subsequently phosphatidylcholine. It is the major synthesis route in animals. The methylation pathway involves the 3 successive methylations of phosphatidylethanolamine to form phosphatidylcholine. The first reaction of the Kennedy pathway involves the cytosol-localized enzyme choline/ethanolamine kinase catalyzing the conversion of choline into phosphocholine. Second, choline-phosphate cytidylyltransferase, localized to the endoplasmic reticulum membrane, catalyzes the conversion of phosphocholine to CDP-choline. Last, choline/ethanolaminephosphotransferase catalyzes phosphatidylcholine biosynthesis from CDP-choline. It requires either magnesium or manganese ions as cofactors. A parallel Kennedy pathway forms phosphatidylethanolamine from ethanolamine - the only difference being a different enzyme, ethanolamine-phosphate cytidylyltransferase, catalyzing the second step. Phosphatidylethanolamine is also synthesized from phosphatidylserine in the mitochondrial membrane by phosphatidylserine decarboxylase. Phosphatidylethanolamine funnels into the methylation pathway in which phosphatidylethanolamine N-methyltransferase (PEMT) then catalyzes three sequential N-methylation steps to convert phosphatidylethanolamine to phosphatidylcholine. PEMT uses S-adenosyl-L-methionine as a methyl donor.

## References
PMID 8307580, PMID 7918629, PMID 9148929, PMID 15489334, PMID 21183079, PMID 9714798, PMID 10706593, PMID 19468303